One subsystem of AGORA2 Enterococcus faecium UAA407, a genome-scale metabolic model of Enterococcus faecium UAA407, version 2.01: 101 reactions and 6 genes.

1. 2-methylpropionyl-ACPmalonyl-[acyl-carrier-protein] C-acyltransferase (decarboxylating), EC 2.3.1.41
   2-methylpropionyl-ACP,isobutyryl-ACP + H+ + Malonyl-[acyl-carrier protein] -> 4-methyl-3-oxo-pentanoyl-ACP + acyl carrier protein + CO2  (cytosol)
   Genes: UIS_RS13010 and UIS_RS12990

2. 4-methyl-3-oxo-pentanoyl-ACPNADP+ oxidoreductase, EC 1.1.1.100
   4-methyl-3-oxo-pentanoyl-ACP + H+ + NADPH <-> 4-methyl-3-hydroxy-pentanoyl-ACP + NADP+  (cytosol)
   Genes: UIS_RS13005 or UIS_RS04485

3. 3-methylbutanoyl-ACPmalonyl-[acyl-carrier-protein] C-acyltransferase (decarboxylating), EC 2.3.1.41
   3-methylbutanoyl-ACP,isovaleryl-ACP + H+ + Malonyl-[acyl-carrier protein] -> 5-methyl-3-oxo-hexanoyl-ACP + acyl carrier protein + CO2  (cytosol)
   Genes: UIS_RS13010 and UIS_RS12990

4. 5-methyl-3-oxo-hexanoyl-ACPNADP+ oxidoreductase, EC 1.1.1.100
   5-methyl-3-oxo-hexanoyl-ACP + H+ + NADPH <-> 5-methyl-3-hydroxy-hexanoyl-ACP + NADP+  (cytosol)
   Genes: UIS_RS04485 or UIS_RS13005

5. 5-methyl-3-hydroxy-hexanoyl-ACP hydro-lyase, EC 4.2.1.59
   5-methyl-3-hydroxy-hexanoyl-ACP -> 5-methyl-trans-hex-2-enoyl-ACP + H2O  (cytosol)

6. 5-methyl-trans-hex-2-enoyl-ACPNAD+ oxidoreductase (A-specific), EC 1.3.1.9
   5-methyl-trans-hex-2-enoyl-ACP + H+ + NADH -> 5-methyl-hexanoyl-ACP + NAD+  (cytosol)
   Genes: UIS_RS15850

7. 5-methyl-hexanoyl-ACPmalonyl-[acyl-carrier-protein] C-acyltransferase (decarboxylating), EC 2.3.1.41
   5-methyl-hexanoyl-ACP + H+ + Malonyl-[acyl-carrier protein] -> 7-methyl-3-oxo-octanoyl-ACP + acyl carrier protein + CO2  (cytosol)
   Genes: UIS_RS13010 and UIS_RS12990

8. 7-methyl-3-oxo-octanoyl-ACPNADP+ oxidoreductase, EC 1.1.1.100
   7-methyl-3-oxo-octanoyl-ACP + H+ + NADPH <-> 7-methyl-3-hydroxy-octanoyl-ACP + NADP+  (cytosol)
   Genes: UIS_RS04485 or UIS_RS13005

9. 7-methyl-3-hydroxy-octanoyl-ACP hydro-lyase, EC 4.2.1.59
   7-methyl-3-hydroxy-octanoyl-ACP -> 7-methyl-trans-oct-2-enoyl-ACP + H2O  (cytosol)

10. 7-methyl-trans-oct-2-enoyl-ACPNAD+ oxidoreductase (A-specific), EC 1.3.1.9
   7-methyl-trans-oct-2-enoyl-ACP + H+ + NADH -> 7-methyl-octanoyl-ACP + NAD+  (cytosol)
   Genes: UIS_RS15850

11. 7-methyl-octanoyl-ACPmalonyl-[acyl-carrier-protein] C-acyltransferase (decarboxylating), EC 2.3.1.41
   7-methyl-octanoyl-ACP + H+ + Malonyl-[acyl-carrier protein] -> 9-methyl-3-oxo-decanoyl-ACP + acyl carrier protein + CO2  (cytosol)
   Genes: UIS_RS12990 and UIS_RS13010

12. 9-methyl-3-oxo-decanoyl-ACPNADP+ oxidoreductase, EC 1.1.1.100
   9-methyl-3-oxo-decanoyl-ACP + H+ + NADPH <-> 9-methyl-3-hydroxy-decanoyl-ACP + NADP+  (cytosol)
   Genes: UIS_RS13005 or UIS_RS04485

13. 9-methyl-3-hydroxy-decanoyl-ACP hydro-lyase, EC 4.2.1.59
   9-methyl-3-hydroxy-decanoyl-ACP -> 9-methyl-trans-dec-2-enoyl-ACP + H2O  (cytosol)

14. 9-methyl-trans-dec-2-enoyl-ACPNAD+ oxidoreductase (A-specific), EC 1.3.1.9
   9-methyl-trans-dec-2-enoyl-ACP + H+ + NADH -> 9-methyl-decanoyl-ACP + NAD+  (cytosol)
   Genes: UIS_RS15850

15. 9-methyl-decanoyl-ACPmalonyl-[acyl-carrier-protein] C-acyltransferase (decarboxylating), EC 2.3.1.41
   9-methyl-decanoyl-ACP + H+ + Malonyl-[acyl-carrier protein] -> 11-methyl-3-oxo-dodecanoyl-ACP + acyl carrier protein + CO2  (cytosol)
   Genes: UIS_RS12990 and UIS_RS13010

16. 11-methyl-3-oxo-dodecanoyl-ACPNADP+ oxidoreductase, EC 1.1.1.100
   11-methyl-3-oxo-dodecanoyl-ACP + H+ + NADPH <-> 11-methyl-3-hydroxy-dodecanoyl-ACP + NADP+  (cytosol)
   Genes: UIS_RS13005 or UIS_RS04485

17. 11-methyl-3-hydroxy-dodecanoyl-ACP hydro-lyase, EC 4.2.1.59
   11-methyl-3-hydroxy-dodecanoyl-ACP -> 11-methyl-trans-dodec-2-enoyl-ACP + H2O  (cytosol)

18. 11-methyl-trans-dodec-2-enoyl-ACPNAD+ oxidoreductase (A-specific), EC 1.3.1.9
   11-methyl-trans-dodec-2-enoyl-ACP + H+ + NADH -> 11-methyl-dodecanoyl-ACP + NAD+  (cytosol)
   Genes: UIS_RS15850

19. 11-methyl-dodecanoyl-ACPmalonyl-[acyl-carrier-protein] C-acyltransferase (decarboxylating), EC 2.3.1.41
   11-methyl-dodecanoyl-ACP + H+ + Malonyl-[acyl-carrier protein] -> 13-methyl-3-oxo-tetra-decanoyl-ACP + acyl carrier protein + CO2  (cytosol)
   Genes: UIS_RS12990 and UIS_RS13010

20. 13-methyl-3-oxo-tetra-decanoyl-ACPNADP+ oxidoreductase, EC 1.1.1.100
   13-methyl-3-oxo-tetra-decanoyl-ACP + H+ + NADPH <-> 13-methyl-3-hydroxy-tetra-decanoyl-ACP + NADP+  (cytosol)
   Genes: UIS_RS13005 or UIS_RS04485

21. 13-methyl-3-hydroxy-tetra-decanoyl-ACP hydro-lyase, EC 4.2.1.59
   13-methyl-3-hydroxy-tetra-decanoyl-ACP -> 13-methyl-trans-tetra-dec-2-enoyl-ACP + H2O  (cytosol)

22. 13-methyl-trans-tetra-dec-2-enoyl-ACPNAD+ oxidoreductase (A-specific), EC 1.3.1.9
   13-methyl-trans-tetra-dec-2-enoyl-ACP + H+ + NADH -> 13-methyl-tetra-decanoyl-ACP + NAD+  (cytosol)
   Genes: UIS_RS15850

23. 13-methyl-tetra-decanoyl-ACPmalonyl-[acyl-carrier-protein] C-acyltransferase (decarboxylating), EC 2.3.1.41
   13-methyl-tetra-decanoyl-ACP + H+ + Malonyl-[acyl-carrier protein] -> 15-methyl-3-oxo-hexa-decanoyl-ACP + acyl carrier protein + CO2  (cytosol)
   Genes: UIS_RS13010 and UIS_RS12990

24. 15-methyl-3-oxo-hexa-decanoyl-ACPNADP+ oxidoreductase, EC 1.1.1.100
   15-methyl-3-oxo-hexa-decanoyl-ACP + H+ + NADPH <-> 15-methyl-3-hydroxy-hexa-decanoyl-ACP + NADP+  (cytosol)
   Genes: UIS_RS13005 or UIS_RS04485

25. 15-methyl-3-hydroxy-hexa-decanoyl-ACP hydro-lyase, EC 4.2.1.59
   15-methyl-3-hydroxy-hexa-decanoyl-ACP -> 15-methyl-trans-hexa-dec-2-enoyl-ACP + H2O  (cytosol)

26. 15-methyl-trans-hexa-dec-2-enoyl-ACPNAD+ oxidoreductase (A-specific), EC 1.3.1.9
   15-methyl-trans-hexa-dec-2-enoyl-ACP + H+ + NADH -> 15-methyl-hexa-decanoyl-ACP + NAD+  (cytosol)
   Genes: UIS_RS15850

27. 4-methyl-3-oxo-hexanoyl-ACPmalonyl-[acyl-carrier-protein] C-acyltransferase (decarboxylating), EC 2.3.1.41
   2-methylbutanoyl-ACP,2-methylbutyryl-ACP + H+ + Malonyl-[acyl-carrier protein] -> 4-methyl-3-oxo-hexanoyl-ACP + acyl carrier protein + CO2  (cytosol)
   Genes: UIS_RS12990 and UIS_RS13010

28. 4-methyl-3-oxo-hexanoyl-ACPNADP+ oxidoreductase, EC 1.1.1.100
   4-methyl-3-oxo-hexanoyl-ACP + H+ + NADPH <-> 4-methyl-3-hydroxy-hexanoyl-ACP + NADP+  (cytosol)
   Genes: UIS_RS13005 or UIS_RS04485

29. 4-methyl-3-hydroxy-hexanoyl-ACP hydro-lyase, EC 4.2.1.59
   4-methyl-3-hydroxy-hexanoyl-ACP -> 4-methyl-trans-hex-2-enoyl-ACP + H2O  (cytosol)

30. 4-methyl-trans-hex-2-enoyl-ACPNAD+ oxidoreductase (A-specific), EC 1.3.1.9
   4-methyl-trans-hex-2-enoyl-ACP + H+ + NADH -> 4-methyl-hexanoyl-ACP + NAD+  (cytosol)
   Genes: UIS_RS15850

31. 4-methyl-hexanoyl-ACPmalonyl-[acyl-carrier-protein] C-acyltransferase (decarboxylating), EC 2.3.1.41
   4-methyl-hexanoyl-ACP + H+ + Malonyl-[acyl-carrier protein] -> 6-methyl-3-oxo-octanoyl-ACP + acyl carrier protein + CO2  (cytosol)
   Genes: UIS_RS12990 and UIS_RS13010

32. 6-methyl-3-oxo-octanoyl-ACPNADP+ oxidoreductase, EC 1.1.1.100
   6-methyl-3-oxo-octanoyl-ACP + H+ + NADPH <-> 6-methyl-3-hydroxy-octanoyl-ACP + NADP+  (cytosol)
   Genes: UIS_RS04485 or UIS_RS13005

33. 6-methyl-3-hydroxy-octanoyl-ACP hydro-lyase, EC 4.2.1.59
   6-methyl-3-hydroxy-octanoyl-ACP -> 6-methyl-trans-oct-2-enoyl-ACP + H2O  (cytosol)

34. 6-methyl-trans-oct-2-enoyl-ACPNAD+ oxidoreductase (A-specific), EC 1.3.1.9
   6-methyl-trans-oct-2-enoyl-ACP + H+ + NADH -> 6-methyl-octanoyl-ACP + NAD+  (cytosol)
   Genes: UIS_RS15850

35. 6-methyl-octanoyl-ACPmalonyl-[acyl-carrier-protein] C-acyltransferase (decarboxylating), EC 2.3.1.41
   6-methyl-octanoyl-ACP + H+ + Malonyl-[acyl-carrier protein] -> 8-methyl-3-oxo-decanoyl-ACP + acyl carrier protein + CO2  (cytosol)
   Genes: UIS_RS12990 and UIS_RS13010

36. 8-methyl-3-oxo-decanoyl-ACPNADP+ oxidoreductase, EC 1.1.1.100
   8-methyl-3-oxo-decanoyl-ACP + H+ + NADPH <-> 8-methyl-3-hydroxy-decanoyl-ACP + NADP+  (cytosol)
   Genes: UIS_RS13005 or UIS_RS04485

37. 8-methyl-3-hydroxy-decanoyl-ACP hydro-lyase, EC 4.2.1.59
   8-methyl-3-hydroxy-decanoyl-ACP -> 8-methyl-trans-dec-2-enoyl-ACP + H2O  (cytosol)

38. 8-methyl-trans-dec-2-enoyl-ACPNAD+ oxidoreductase (A-specific), EC 1.3.1.9
   8-methyl-trans-dec-2-enoyl-ACP + H+ + NADH -> 8-methyl-decanoyl-ACP + NAD+  (cytosol)
   Genes: UIS_RS15850

39. 8-methyl-decanoyl-ACPmalonyl-[acyl-carrier-protein] C-acyltransferase (decarboxylating), EC 2.3.1.41
   8-methyl-decanoyl-ACP + H+ + Malonyl-[acyl-carrier protein] -> 10-methyl-3-oxo-dodecanoyl-ACP + acyl carrier protein + CO2  (cytosol)
   Genes: UIS_RS12990 and UIS_RS13010

40. 10-methyl-3-oxo-dodecanoyl-ACPNADP+ oxidoreductase, EC 1.1.1.100
   10-methyl-3-oxo-dodecanoyl-ACP + H+ + NADPH <-> 10-methyl-3-hydroxy-dodecanoyl-ACP + NADP+  (cytosol)
   Genes: UIS_RS04485 or UIS_RS13005

41. 10-methyl-3-hydroxy-dodecanoyl-ACP hydro-lyase, EC 4.2.1.59
   10-methyl-3-hydroxy-dodecanoyl-ACP -> 10-methyl-trans-dodec-2-enoyl-ACP + H2O  (cytosol)

42. 10-methyl-trans-dodec-2-enoyl-ACPNAD+ oxidoreductase (A-specific), EC 1.3.1.9
   10-methyl-trans-dodec-2-enoyl-ACP + H+ + NADH -> 10-methyl-dodecanoyl-ACP + NAD+  (cytosol)
   Genes: UIS_RS15850

43. 10-methyl-dodecanoyl-ACPmalonyl-[acyl-carrier-protein] C-acyltransferase (decarboxylating), EC 2.3.1.41
   10-methyl-dodecanoyl-ACP + H+ + Malonyl-[acyl-carrier protein] -> 12-methyl-3-oxo-tetra-decanoyl-ACP + acyl carrier protein + CO2  (cytosol)
   Genes: UIS_RS12990 and UIS_RS13010

44. 12-methyl-3-oxo-tetra-decanoyl-ACPNADP+ oxidoreductase, EC 1.1.1.100
   12-methyl-3-oxo-tetra-decanoyl-ACP + H+ + NADPH <-> 12-methyl-3-hydroxy-tetra-decanoyl-ACP + NADP+  (cytosol)
   Genes: UIS_RS04485 or UIS_RS13005

45. 12-methyl-3-hydroxy-tetra-decanoyl-ACP hydro-lyase, EC 4.2.1.59
   12-methyl-3-hydroxy-tetra-decanoyl-ACP -> 12-methyl-trans-tetra-dec-2-enoyl-ACP + H2O  (cytosol)

46. 12-methyl-trans-tetra-dec-2-enoyl-ACPNAD+ oxidoreductase (A-specific), EC 1.3.1.9
   12-methyl-trans-tetra-dec-2-enoyl-ACP + H+ + NADH -> 12-methyl-tetra-decanoyl-ACP + NAD+  (cytosol)
   Genes: UIS_RS15850

47. 12-methyl-tetra-decanoyl-ACPmalonyl-[acyl-carrier-protein] C-acyltransferase (decarboxylating), EC 2.3.1.41
   12-methyl-tetra-decanoyl-ACP + H+ + Malonyl-[acyl-carrier protein] -> 14-methyl-3-oxo-hexa-decanoyl-ACP + acyl carrier protein + CO2  (cytosol)
   Genes: UIS_RS13010 and UIS_RS12990

48. 14-methyl-3-oxo-hexa-decanoyl-ACPNADP+ oxidoreductase, EC 1.1.1.100
   14-methyl-3-oxo-hexa-decanoyl-ACP + H+ + NADPH <-> 14-methyl-3-hydroxy-hexa-decanoyl-ACP + NADP+  (cytosol)
   Genes: UIS_RS13005 or UIS_RS04485

49. 14-methyl-3-hydroxy-hexa-decanoyl-ACP hydro-lyase, EC 4.2.1.59
   14-methyl-3-hydroxy-hexa-decanoyl-ACP -> 14-methyl-trans-hexa-dec-2-enoyl-ACP + H2O  (cytosol)

50. 14-methyl-trans-hexa-dec-2-enoyl-ACPNAD+ oxidoreductase (A-specific), EC 1.3.1.9
   14-methyl-trans-hexa-dec-2-enoyl-ACP + H+ + NADH -> 14-methyl-hexa-decanoyl-ACP + NAD+  (cytosol)
   Genes: UIS_RS15850

51. enoyl-[acyl-carrier-protein] reductase (NADH) (n-C10:0), EC 1.3.1.9
   H+ + NADH + trans-Dec-2-enoyl-[acyl-carrier protein] -> Decanoyl-ACP (n-C10:0ACP) + NAD+  (cytosol)
   Genes: UIS_RS15850

52. 3-oxoacyl-[acyl-carrier-protein] synthase (n-C12:0), EC 2.3.1.41
   Decanoyl-ACP (n-C10:0ACP) + H+ + Malonyl-[acyl-carrier protein] -> 3-Oxododecanoyl-[acyl-carrier protein] + acyl carrier protein + CO2  (cytosol)
   Genes: UIS_RS12990 and UIS_RS13010

53. 3-oxoacyl-[acyl-carrier-protein] reductase (n-C12:0), EC 1.1.1.100
   3-Oxododecanoyl-[acyl-carrier protein] + H+ + NADPH <-> (R)-3-Hydroxydodecanoyl-[acyl-carrier protein] + NADP+  (cytosol)
   Genes: UIS_RS04485 or UIS_RS13005

54. 10-methyl-trans-undec-2-enoyl-ACPNAD+ oxidoreductase (A-specific), EC 1.3.1.9
   10-methyl-trans-undec-2-enoyl-ACP + H+ + NADH -> 10-methyl-undecanoyl-ACP + NAD+  (cytosol)
   Genes: UIS_RS15850

55. 10-methyl-undecanoyl-ACPmalonyl-[acyl-carrier-protein] C-acyltransferase (decarboxylating), EC 2.3.1.41
   10-methyl-undecanoyl-ACP + H+ + Malonyl-[acyl-carrier protein] -> 12-methyl-3-oxo-tridecanoyl-ACP + acyl carrier protein + CO2  (cytosol)
   Genes: UIS_RS12990 and UIS_RS13010

56. 12-methyl-3-oxo-tridecanoyl-ACPNADP+ oxidoreductase, EC 1.1.1.100
   12-methyl-3-oxo-tridecanoyl-ACP + H+ + NADPH <-> 12-methyl-3-hydroxy-tridecanoyl-ACP + NADP+  (cytosol)
   Genes: UIS_RS13005 or UIS_RS04485

57. enoyl-[acyl-carrier-protein] reductase (NADH) (n-C12:0), EC 1.3.1.9
   H+ + NADH + trans-Dodec-2-enoyl-[acyl-carrier protein] -> Dodecanoyl-ACP (n-C12:0ACP) + NAD+  (cytosol)
   Genes: UIS_RS15850

58. 3-oxoacyl-[acyl-carrier-protein] synthase (n-C14:0), EC 2.3.1.41
   Dodecanoyl-ACP (n-C12:0ACP) + H+ + Malonyl-[acyl-carrier protein] -> 3-Oxotetradecanoyl-[acyl-carrier protein] + acyl carrier protein + CO2  (cytosol)
   Genes: UIS_RS12990 and UIS_RS13010

59. 3-oxoacyl-[acyl-carrier-protein] reductase (n-C14:0), EC 1.1.1.100
   3-Oxotetradecanoyl-[acyl-carrier protein] + H+ + NADPH <-> (R)-3-Hydroxytetradecanoyl-[acyl-carrier protein] + NADP+  (cytosol)
   Genes: UIS_RS13005 or UIS_RS04485

60. 12-methyl-trans-tridec-2-enoyl-ACPNAD+ oxidoreductase (A-specific), EC 1.3.1.9
   12-methyl-trans-tridec-2-enoyl-ACP + H+ + NADH -> 12-methyl-tridecanoyl-ACP + NAD+  (cytosol)
   Genes: UIS_RS15850

61. 12-methyl-tridecanoyl-ACPmalonyl-[acyl-carrier-protein] C-acyltransferase (decarboxylating), EC 2.3.1.41
   12-methyl-tridecanoyl-ACP + H+ + Malonyl-[acyl-carrier protein] -> 14-methyl-3-oxo-pentadecanoyl-ACP + acyl carrier protein + CO2  (cytosol)
   Genes: UIS_RS13010 and UIS_RS12990

62. 14-methyl-3-oxo-pentadecanoyl-ACPNADP+ oxidoreductase, EC 1.1.1.100
   14-methyl-3-oxo-pentadecanoyl-ACP + H+ + NADPH <-> 14-methyl-3-hydroxy-pentadecanoyl-ACP + NADP+  (cytosol)
   Genes: UIS_RS13005 or UIS_RS04485

63. enoyl-[acyl-carrier-protein] reductase (NADH) (n-C14:0), EC 1.3.1.9
   H+ + NADH + trans-Tetradec-2-enoyl-[acyl-carrier protein] -> Myristoyl-ACP (n-C14:0ACP) + NAD+  (cytosol)
   Genes: UIS_RS15850

64. 3-oxoacyl-[acyl-carrier-protein] synthase (n-C16:0), EC 2.3.1.41
   H+ + Malonyl-[acyl-carrier protein] + Myristoyl-ACP (n-C14:0ACP) -> 3-Oxohexadecanoyl-[acyl-carrier protein] + acyl carrier protein + CO2  (cytosol)
   Genes: UIS_RS12990 and UIS_RS13010

65. 3-oxoacyl-[acyl-carrier-protein] reductase (n-C16:0), EC 1.1.1.100
   3-Oxohexadecanoyl-[acyl-carrier protein] + H+ + NADPH <-> R-3-hydroxypalmitoyl-[acyl-carrier protein] + NADP+  (cytosol)
   Genes: UIS_RS04485 or UIS_RS13005

66. 14-methyl-trans-pentadec-2-enoyl-ACPNAD+ oxidoreductase (A-specific), EC 1.3.1.9
   14-methyl-trans-pentadec-2-enoyl-ACP + H+ + NADH -> 14-methyl-pentadecanoyl-ACP + NAD+  (cytosol)
   Genes: UIS_RS15850

67. enoyl-[acyl-carrier-protein] reductase (NADH) (n-C16:0), EC 1.3.1.9
   H+ + NADH + trans-Hexadec-2-enoyl-[acyl-carrier protein] -> NAD+ + Palmitoyl-ACP (n-C16:0ACP)  (cytosol)
   Genes: UIS_RS15850

68. 3-oxoacyl-[acyl-carrier-protein] synthase (n-C18:0), EC 2.3.1.41
   H+ + Malonyl-[acyl-carrier protein] + Palmitoyl-ACP (n-C16:0ACP) -> 3-Oxooctadecanoyl-[acyl-carrier protein] + acyl carrier protein + CO2  (cytosol)
   Genes: UIS_RS12990 and UIS_RS13010

69. 3-oxoacyl-[acyl-carrier-protein] reductase (n-C18:0), EC 1.1.1.100
   3-Oxooctadecanoyl-[acyl-carrier protein] + H+ + NADPH <-> (R)-3-Hydroxyoctadecanoyl-[acyl-carrier protein] + NADP+  (cytosol)
   Genes: UIS_RS04485 or UIS_RS13005

70. enoyl-[acyl-carrier-protein] reductase (NADH) (n-C18:0), EC 1.3.1.9
   H+ + NADH + trans-octadec-2-enoyl-[acyl-carrier protein] -> NAD+ + Octadecanoyl-ACP (n-C18:0ACP)  (cytosol)
   Genes: UIS_RS15850

71. enoyl-[acyl-carrier-protein] reductase (NADH) (n-C4:0), EC 1.3.1.9
   But-2-enoyl-[acyl-carrier protein] + H+ + NADH -> Butyryl-ACP (n-C4:0ACP) + NAD+  (cytosol)
   Genes: UIS_RS15850

72. 3-oxoacyl-[acyl-carrier-protein] synthase (n-C6:0), EC 2.3.1.41
   Butyryl-ACP (n-C4:0ACP) + H+ + Malonyl-[acyl-carrier protein] -> 3-Oxohexanoyl-[acyl-carrier protein] + acyl carrier protein + CO2  (cytosol)
   Genes: UIS_RS13010 and UIS_RS12990

73. 3-oxoacyl-[acyl-carrier-protein] reductase (n-C6:0), EC 1.1.1.100
   3-Oxohexanoyl-[acyl-carrier protein] + H+ + NADPH <-> (R)-3-Hydroxyhexanoyl-[acyl-carrier protein] + NADP+  (cytosol)
   Genes: UIS_RS04485 or UIS_RS13005

74. 4-methyl-trans-pent-2-enoyl-ACPNAD+ oxidoreductase (A-specific), EC 1.3.1.9
   4-methyl-trans-pent-2-enoyl-ACP + H+ + NADH -> 4-methyl-pentanoyl-ACP + NAD+  (cytosol)
   Genes: UIS_RS15850

75. 4-methyl-pentanoyl-ACPmalonyl-[acyl-carrier-protein] C-acyltransferase (decarboxylating), EC 2.3.1.41
   4-methyl-pentanoyl-ACP + H+ + Malonyl-[acyl-carrier protein] -> 6-methyl-3-oxo-heptanoyl-ACP + acyl carrier protein + CO2  (cytosol)
   Genes: UIS_RS13010 and UIS_RS12990

76. 6-methyl-3-oxo-heptanoyl-ACPNADP+ oxidoreductase, EC 1.1.1.100
   6-methyl-3-oxo-heptanoyl-ACP + H+ + NADPH <-> 6-methyl-3-hydroxy-heptanoyl-ACP + NADP+  (cytosol)
   Genes: UIS_RS13005 or UIS_RS04485

77. enoyl-[acyl-carrier-protein] reductase (NADH) (n-C6:0), EC 1.3.1.9
   H+ + NADH + trans-Hex-2-enoyl-[acyl-carrier protein] -> Hexanoyl-ACP (n-C6:0ACP) + NAD+  (cytosol)
   Genes: UIS_RS15850

78. 3-oxoacyl-[acyl-carrier-protein] synthase (n-C8:0), EC 2.3.1.41
   H+ + Hexanoyl-ACP (n-C6:0ACP) + Malonyl-[acyl-carrier protein] -> 3-Oxooctanoyl-[acyl-carrier protein] + acyl carrier protein + CO2  (cytosol)
   Genes: UIS_RS13010 and UIS_RS12990

79. 3-oxoacyl-[acyl-carrier-protein] reductase (n-C8:0), EC 1.1.1.100
   3-Oxooctanoyl-[acyl-carrier protein] + H+ + NADPH <-> (R)-3-Hydroxyoctanoyl-[acyl-carrier protein] + NADP+  (cytosol)
   Genes: UIS_RS04485 or UIS_RS13005

80. 6-methyl-trans-hept-2-enoyl-ACPNAD+ oxidoreductase (A-specific), EC 1.3.1.9
   6-methyl-trans-hept-2-enoyl-ACP + H+ + NADH -> 6-methyl-heptanoyl-ACP + NAD+  (cytosol)
   Genes: UIS_RS15850

81. 6-methyl-heptanoyl-ACPmalonyl-[acyl-carrier-protein] C-acyltransferase (decarboxylating), EC 2.3.1.41
   6-methyl-heptanoyl-ACP + H+ + Malonyl-[acyl-carrier protein] -> 8-methyl-3-oxo-nonanoyl-ACP + acyl carrier protein + CO2  (cytosol)
   Genes: UIS_RS12990 and UIS_RS13010

82. 8-methyl-3-oxo-nonanoyl-ACPNADP+ oxidoreductase, EC 1.1.1.100
   8-methyl-3-oxo-nonanoyl-ACP + H+ + NADPH <-> 8-methyl-3-hydroxy-nonanoyl-ACP + NADP+  (cytosol)
   Genes: UIS_RS04485 or UIS_RS13005

83. enoyl-[acyl-carrier-protein] reductase (NADH) (n-C8:0), EC 1.3.1.9
   H+ + NADH + trans-Oct-2-enoyl-[acyl-carrier protein] -> NAD+ + Octanoyl-ACP (n-C8:0ACP)  (cytosol)
   Genes: UIS_RS15850

84. 3-oxoacyl-[acyl-carrier-protein] synthase (n-C10:0), EC 2.3.1.41
   H+ + Malonyl-[acyl-carrier protein] + Octanoyl-ACP (n-C8:0ACP) -> 3-Oxodecanoyl-[acyl-carrier protein] + acyl carrier protein + CO2  (cytosol)
   Genes: UIS_RS12990 and UIS_RS13010

85. 3-oxoacyl-[acyl-carrier-protein] reductase (n-C10:0), EC 1.1.1.100
   3-Oxodecanoyl-[acyl-carrier protein] + H+ + NADPH <-> (R)-3-Hydroxydecanoyl-[acyl-carrier protein] + NADP+  (cytosol)
   Genes: UIS_RS04485 or UIS_RS13005

86. 8-methyl-trans-non-2-enoyl-ACPNAD+ oxidoreductase (A-specific), EC 1.3.1.9
   8-methyl-trans-non-2-enoyl-ACP + H+ + NADH -> 8-methyl-nonanoyl-ACP + NAD+  (cytosol)
   Genes: UIS_RS15850

87. 8-methyl-nonanoyl-ACPmalonyl-[acyl-carrier-protein] C-acyltransferase (decarboxylating), EC 2.3.1.41
   8-methyl-nonanoyl-ACP + H+ + Malonyl-[acyl-carrier protein] -> 10-methyl-3-oxo-undecanoyl-ACP + acyl carrier protein + CO2  (cytosol)
   Genes: UIS_RS13010 and UIS_RS12990

88. 10-methyl-3-oxo-undecanoyl-ACPNADP+ oxidoreductase, EC 1.1.1.100
   10-methyl-3-oxo-undecanoyl-ACP + H+ + NADPH <-> 10-methyl-3-hydroxy-undecanoyl-ACP + NADP+  (cytosol)
   Genes: UIS_RS04485 or UIS_RS13005

89. Fatty-Acid- Coenzyme A Ligase (Tetradecanoate), EC 6.2.1.3
   ATP + CoA + tetradecanoate (n-C14:0) -> AMP + Diphosphate + Tetradecanoyl-CoA (n-C14:0CoA)  (cytosol)
   Genes: UIS_RS15385

90. C160 Fatty Acid Activation, EC 6.2.1.3
   ATP + CoA + Hexadecanoate (n-C16:0) -> AMP + Palmitoyl-CoA (n-C16:0CoA) + Diphosphate  (cytosol)
   Genes: UIS_RS15385

91. Fatty-Acid- Coenzyme A Ligase (Hexadecenoate)
   ATP + CoA + Hexadecenoate (n-C16:1) <-> AMP + Hexadecenoyl-CoA (n-C16:1CoA) + Diphosphate  (cytosol)
   Genes: UIS_RS15385

92. C180 Fatty Acid Activation, EC 6.2.1.3
   ATP + CoA + octadecanoate (n-C18:0) -> AMP + Diphosphate + Stearoyl-CoA (n-C18:0CoA)  (cytosol)
   Genes: UIS_RS15385

93. C181 Fatty Acid Activation, EC 6.2.1.3
   ATP + CoA + octadecenoate (n-C18:1) -> AMP + Octadecenoyl-CoA (n-C18:1CoA) + Diphosphate  (cytosol)
   Genes: UIS_RS15385

94. fatty-acid--CoA ligase (ANTEISO15), EC 6.2.1.3
   ATP + CoA + Fatty acid (Anteiso-C15:0) <-> fa4coa,Anteiso-C15:0 CoA Anteisopentadecanoyl-CoA + AMP + Diphosphate  (cytosol)
   Genes: UIS_RS15385

95. fatty-acid--CoA ligase (ANTEISO17), EC 6.2.1.3
   ATP + CoA + Fatty acid (Anteiso-C17:0) <-> fa12coa,Anteiso-C17:0 CoA Anteisoheptadecanoyl-CoA + AMP + Diphosphate  (cytosol)
   Genes: UIS_RS15385

96. fatty-acid--CoA ligase (ISO14), EC 6.2.1.3
   ATP + CoA + Fatty acid (Iso-C14:0) <-> AMP + fa1coa,Iso-C14:0 CoA Isotetradecanoyl-CoA + Diphosphate  (cytosol)
   Genes: UIS_RS15385

97. fatty-acid--CoA ligase (ISO15), EC 6.2.1.3
   ATP + CoA + Fatty acid (Iso-C15:0) <-> AMP + fa3coa,Iso-C15:0 CoA Isopentadecanoyl-CoA + Diphosphate  (cytosol)
   Genes: UIS_RS15385

98. fatty-acid--CoA ligase (ISO16), EC 6.2.1.3
   ATP + CoA + Fatty acid (iso-C16:0) <-> AMP + fa6coa,Iso-C16:0 CoA Isohexadecanoyl-CoA + Diphosphate  (cytosol)
   Genes: UIS_RS15385

99. fatty-acid--CoA ligase (ISO17), EC 6.2.1.3
   ATP + CoA + Fatty acid (Iso-C17:0) <-> AMP + fa11coa, Iso-C17:0 CoA Isoheptadecanoyl-CoA + Diphosphate  (cytosol)
   Genes: UIS_RS15385

100. beta-ketoacyl-ACP synthase, EC 2.3.1.41
   Acetyl-ACP + H+ + Malonyl-[acyl-carrier protein] -> acyl carrier protein + Acetoacetyl-ACP + CO2  (cytosol)
   Genes: UIS_RS13010 and UIS_RS12990

101. 3-oxoacyl-[acyl-carrier-protein] reductase (n-C4:0), EC 1.1.1.100
   Acetoacetyl-ACP + H+ + NADPH <-> (3R)-3-Hydroxyacyl-[acyl-carrier protein] + NADP+  (cytosol)
   Genes: UIS_RS13005 or UIS_RS04485

Genes: UIS_RS04485, UIS_RS13005, UIS_RS12990, UIS_RS13010, UIS_RS15850, UIS_RS15385

Subsystem: Fatty acid synthesis